One subsystem of blankName (saracardoso/Metabolic_Models), a genome-scale metabolic model of Homo sapiens: 10 reactions and 4 genes.

1. MAR03960, EC 1.15.1.1
   2 H+ + 2 O2- → H2O2 + O2  (cytosol)
   Genes: SOD3 or SOD2 or SOD1
   Evidence: PMID 17603022, 6240978, 7876265 Closed in the default model.

2. MAR03980, EC 1.11.1.6
   2 H2O2 → 2 H2O + O2  (cytosol)
   Genes: CAT
   Evidence: PMID 12054464, 1657986

3. MAR03982, EC 1.11.1.6
   2 H2O2 → 2 H2O + O2  (mitochondria)
   Genes: CAT
   Evidence: PMID 12054464, 1657986

4. MAR04767, EC 2.4.1.95
   bilirubin + bilirubin-bisglucuronoside → 2 bilirubin-monoglucuronoside  (endoplasmic reticulum)

5. MAR06608
   hydroxide → hydroxyl radical  (cytosol) Closed in the default model.

6. MAR08409, EC 1.15.1.1
   2 H+ + 2 O2- → H2O2 + O2  (extracellular)
   Genes: SOD3 Closed in the default model.

7. MAR08410, EC 1.15.1.1
   2 H+ + 2 O2- → H2O2 + O2  (mitochondria)
   Genes: SOD2

8. MAR08413, EC 1.15.1.1
   2 H+ + 2 O2- → H2O2 + O2  (nucleus)
   Genes: SOD1

9. MAR08415, EC 1.15.1.1
   2 H+ + 2 O2- → H2O2 + O2  (peroxisome)
   Genes: SOD1

10. Catalase
   2 H2O2 → 2 H2O + O2  (endoplasmic reticulum)

Genes: SOD3, SOD2, SOD1, CAT

Subsystem: ROS detoxification